Valine, leucine, and isoleucine metabolism in Parabacteroides johnsonii DSM 18315
Subsystem of AGORA 1.03 Parabacteroides johnsonii DSM 18315, a genome-scale metabolic model of Parabacteroides johnsonii DSM 18315. It holds 22 reactions and 13 genes.

reaction | equation | compartment | EC | gene rule | PMID
DHAD1: dihydroxy-acid dehydratase (2,3-dihydroxy-3-methylbutanoate) | (R)-2,3-Dihydroxy-3-methylbutanoate -> 3-methyl-2-oxobutanoate + H2O | cytosol | 4.2.1.9 | 537006.5.peg.2178 | -
3MOBS: 3-methyl-2-oxobutanoate synthase | 3-Carboxy-3-hydroxy-4-methylpentanoate + CoA + H+ <-> 3-methyl-2-oxobutanoate + Acetyl-CoA + H2O | cytosol | - | 537006.5.peg.2172 | -
VALTA: Valine Transaminase | 2-Oxoglutarate + L-valine <-> 3-methyl-2-oxobutanoate + L-glutamate(1-) | cytosol | 2.6.1.42, 2.6.1.6 | 537006.5.peg.1707 | -
ILETA: Isoleucine Transaminase | 2-Oxoglutarate + L-isoleucine <-> 3-methyl-2-oxopentanoate + L-glutamate(1-) | cytosol | 2.6.1.42 | 537006.5.peg.1707 | -
LEUTA: Leucine Transaminase | 2-Oxoglutarate + L-leucine <-> 4-methyl-2-oxopentanoate + L-glutamate(1-) | cytosol | 2.6.1.42, 2.6.1.6, 2.6.1.67 | 537006.5.peg.1707 | -
CITRAMALS: citramalate synthase | Acetyl-CoA + H2O + pyruvate -> (R)-2-Methylmalate + CoA + H+ | cytosol | - | 537006.5.peg.2167 | -
IPMDr: 3-isopropylmalate dehydrogenase (EC 1.1.1.85) | 3-Carboxy-2-hydroxy-4-methylpentanoate + NAD+ <-> 3-Carboxy-4-methyl-2-oxopentanoate + H+ + NADH | cytosol | - | 537006.5.peg.2165 | -
OMCDC: 2-Oxo-4-methyl-3-carboxypentanoate decarboxylation | 3-Carboxy-4-methyl-2-oxopentanoate + H+ -> 4-methyl-2-oxopentanoate + CO2 | cytosol | 1.1.1.85 | - | -
IPPMIa: 3-isopropylmalate dehydratase | 3-Carboxy-2-hydroxy-4-methylpentanoate <-> 2-Isopropylmaleate + H2O | cytosol | 4.2.1.33 | 537006.5.peg.2169 and 537006.5.peg.2170 and 537006.5.peg.2171 | -
IPPMIb: 2-isopropylmalate hydratase | 2-Isopropylmaleate + H2O <-> 3-Carboxy-3-hydroxy-4-methylpentanoate | cytosol | 4.2.1.33 | 537006.5.peg.2169 and 537006.5.peg.2170 and 537006.5.peg.2171 | -
KARA1: ketol-acid reductoisomerase (2,3-dihydroxy-3-methylbutanoate) | (R)-2,3-Dihydroxy-3-methylbutanoate + NADP+ <-> (S)-2-Acetolactate + H+ + NADPH | cytosol | 1.1.1.383, 1.1.1.86 | 537006.5.peg.2174 | -
ACLS_b: 2-Acetolactate pyruvate-lyase (carboxylating) | (S)-2-Acetolactate + Thiamine diphosphate <-> Hydroxy ethyl Thiamin diphosphate + pyruvate | cytosol | 2.2.1.6 | 537006.5.peg.2176 and 537006.5.peg.2177 | -
ACHBPL: (S)-2-Aceto-2-hydroxybutanoate pyruvate-lyase (carboxylating) | 2-Oxobutanoate + Hydroxy ethyl Thiamin diphosphate <-> (S)-2-Aceto-2-hydroxybutanoate + Thiamine diphosphate | cytosol | - | 537006.5.peg.2176 and 537006.5.peg.2177 | -
2AHBUTI: (S)-2-Aceto-2-hydroxybutanoate isomerase | (S)-2-Aceto-2-hydroxybutanoate <-> (R)-3-Hydroxy-3-methyl-2-oxopentanoate | cytosol | - | 537006.5.peg.2174 | -
23DHMPO: (R)-2,3-Dihydroxy-3-methylpentanoate:NADP+ oxidoreductase | (R)-2,3-Dihydroxy-3-methylpentanoate + NADP+ <-> (R)-3-Hydroxy-3-methyl-2-oxopentanoate + H+ + NADPH | cytosol | - | 537006.5.peg.2174 | -
KARA2: ketol-acid reductoisomerase (2-Acetolactate) | (S)-2-Aceto-2-hydroxybutanoate + H+ + NADPH <-> (R)-2,3-Dihydroxy-3-methylpentanoate + NADP+ | cytosol | 1.1.1.86 | 537006.5.peg.2174 | -
DHAD2: Dihydroxy-acid dehydratase (2,3-dihydroxy-3-methylpentanoate) | (R)-2,3-Dihydroxy-3-methylpentanoate -> 3-methyl-2-oxopentanoate + H2O | cytosol | 4.2.1.9 | 537006.5.peg.2178 | -
ACLS_a: pyruvatethiamin diphosphate acetaldehydetransferase | H+ + pyruvate + Thiamine diphosphate -> CO2 + Hydroxy ethyl Thiamin diphosphate | cytosol | - | 537006.5.peg.2176 and 537006.5.peg.2177 | -
LPAMS: Lipoamide synthase | S-Acetyldihydrolipoamide + Thiamine diphosphate -> Hydroxy ethyl Thiamin diphosphate + lipoamide | cytosol | - | - | -
ALACI: (S)-2-Acetolactate isomerase | (S)-2-Acetolactate <-> 2-Oxo-3-hydroxyisovalerate | cytosol | - | 537006.5.peg.2174 | -
KARA3: ketol-acid reductoisomerase (2,3-dihydroxy-3-methylbutanoate) | (R)-2,3-Dihydroxy-3-methylbutanoate + NADP+ <-> 2-Oxo-3-hydroxyisovalerate + H+ + NADPH | cytosol | - | 537006.5.peg.2174 | -
MMCD: Methylmalonyl Coenzyme A Decarboxylase | H+ + (S)-methylmalonyl-CoA(5-) -> CO2 + Propanoyl-CoA | cytosol | 4.1.1.41, 4.1.1.9 | 537006.5.peg.2311 and 537006.5.peg.2313 | -

Genes: 537006.5.peg.2174, 537006.5.peg.2172, 537006.5.peg.2176, 537006.5.peg.2177, 537006.5.peg.2167, 537006.5.peg.2178, 537006.5.peg.1707, 537006.5.peg.2165, 537006.5.peg.2169, 537006.5.peg.2170, 537006.5.peg.2171, 537006.5.peg.2311, 537006.5.peg.2313